One subsystem of GCA_003086375-draft (mjrimon/Sulfolobus-panGEM), a genome-scale metabolic model of an organism or community that the file does not name: 3 reactions and 1 gene.

- Maltose <-> TRHL in the cytosol. Maltose alpha-D-glucosylmutase (EC 5.4.99.16), encoded by PVU70742.1.
- alpha-Maltose <-> TRHL in the cytosol. Maltose alpha-D-glucosylmutase (EC 5.4.99.16), encoded by PVU70742.1.
- beta-Maltose <-> TRHL in the cytosol. Maltose alpha-D-glucosylmutase (EC 5.4.99.16), encoded by PVU70742.1.

Subsystem: trehalose biosynthesis IV